One subsystem of AGORA2 Bifidobacterium breve MCC 0305, a genome-scale metabolic model of Bifidobacterium breve MCC 0305, version 2.01: 4 reactions and 5 genes.

1. Formate Dehydrogenase, EC 1.2.1.2
   Formate + NAD+ → CO2 + NADH  (cytosol)
   Genes: BBM0305_RS03765

2. Glyoxylate Oxidase
   glyoxylate + H2O + NAD+ → 2 H+ + NADH + oxalate(2-)  (cytosol)
   Genes: BBM0305_RS05425

3. lacaldehyde reductase (S-propane-1,2-diol forming), EC 1.1.1.77
   H+ + (S)-lactaldehyde + NADH ⇌ (S)-propane-1,2-diol + NAD+  (cytosol)
   Genes: BBM0305_RS01665

4. Phosphoglycolate Phosphatase, EC 3.1.3.18
   2-phosphonatoglycolate(3-) + H2O → glycolate + phosphate  (cytosol)
   Genes: BBM0305_RS02090 or BBM0305_RS02765

Subsystem: Glyoxylate and dicarboxylate metabolism